KBase model GCF_000819565.1, a genome-scale metabolic model of Celeribacter indicus: subsystems with one or two reactions
The model file names no subsystems; reactions are grouped by the subsystem or pathway that their identifiers have in BiGG, VMH, KEGG or MetaCyc, so a group may be only a fragment of its pathway.

glycerol-3-phosphate to cytochrome bo oxidase electron transfer
1. sn-glycerol 3-phosphate:ubiquinone-8 oxidoreductase, EC 1.1.5.3, 1.1.99.5
   Glycerol-3-phosphate + Ubiquinone-8 → Glycerone-phosphate + Ubiquinol-8  (cytosol)
   Genes: P73_RS04170
2. anaerobic glycerol-3-phosphate dehydrogenase, EC 1.1.5.3, 1.1.99.5
   Glycerol-3-phosphate + 2-Demethylmenaquinone 8 → Glycerone-phosphate + 2-Demethylmenaquinol 8  (cytosol)
   Genes: P73_RS04170

superpathway of (Kdo)2-lipid A biosynthesis
1. D-arabinose-5-phosphate aldose-ketose-isomerase, EC 5.3.1.13
   D-Arabinose5-phosphate ⇌ D-Ribulose5-phosphate  (cytosol)
   Genes: P73_RS01435

(aminomethyl)phosphonate degradation
1. diphosphate phosphohydrolase, EC 3.6.1.1
   H2O + PPi → 2 Phosphate + H+  (cytosol)
   Genes: P73_RS18340

Cysteine Metabolism
1. O3-acetyl-L-serine:thiosulfate 2-amino-2-carboxyethyltransferase (reducing, L-cysteine-forming), EC 2.5.1.47, 2.5.1.49
   H2S2O3 + O-Acetyl-L-serine + trdrd → Acetate + H+ + Sulfite + L-Cysteine + trdox  (cytosol)
   Genes: P73_RS08850 and P73_RS14670
2. Sulfate adenyltransferase
   H2O + ATP + GTP + Sulfate → Phosphate + PPi + GDP + H+ + APS  (cytosol)

Taurine and hypotaurine metabolism
1. ATP:acetate phosphotransferase, EC 2.7.2.1, 2.7.2.15
   ATP + Acetate ⇌ ADP + Acetylphosphate  (cytosol)
   Genes: P73_RS21795
2. Taurine, 2-oxoglutarate:O2 oxidoreductase (sulfite-forming), EC 1.14.11.17
   O2 + 2-Oxoglutarate + Taurine → CO2 + Succinate + Sulfite + Aminoacetaldehyde  (cytosol)
   Genes: P73_RS05725 and P73_RS10265 and P73_RS20525

Polycyclic aromatic hydrocarbon degradation
1. 1-hydroxy-2-naphthoate,NADH:oxygen oxidoreductase (2-hydroxylating, decarboxylating), EC 1.14.13.1, 1.14.13.135
   NADH + O2 + 2 H+ + 1-Hydroxy-2-naphthoate → H2O + NAD + CO2 + 1,2-Naphthalenediol  (cytosol)
   Genes: P73_RS14745 and P73_RS23875 and P73_RS18765 and P73_RS01665 and P73_RS19590

Inositol phosphate metabolism
1. 1D-myo-Inositol 1-phosphate phosphohydrolase, EC 3.1.3.25
   H2O + Inositol 1-phosphate → Phosphate + L-Inositol  (cytosol)
   Genes: P73_RS06475
2. 1D-myo-Inositol 4-phosphate phosphohydrolase, EC 3.1.3.25
   H2O + Inositol 4-phosphate → Phosphate + L-Inositol  (cytosol)
   Genes: P73_RS06475

Purine and Pyrimidine Biosynthesis
1. dihydroorotic acid (menaquinone-8), EC 1.3.3.1
   S-Dihydroorotate + Menaquinone 8 → Orotate + Menaquinol 8  (cytosol)
   Genes: (P73_RS19875 and P73_RS10040 and P73_RS19870) or P73_RS04560

Methane metabolism
1. D-Fructose-1,6-bisphosphate 1-phosphohydrolase, EC 3.1.3.11
   H2O + D-fructose-1,6-bisphosphate → Phosphate + D-fructose-6-phosphate  (cytosol)
   Genes: P73_RS16740
2. D-fructose-1,6-bisphosphate D-glyceraldehyde-3-phosphate-lyase (glycerone-phosphate-forming), EC 4.1.2.13
   D-fructose-1,6-bisphosphate ⇌ Glycerone-phosphate + Glyceraldehyde3-phosphate  (cytosol)
   Genes: P73_RS08650

Cyanoamino acid metabolism
1. (5-Glutamyl)-peptide:amino-acid 5-glutamyltransferase, EC 2.3.2.2
   L-Glutamate + L-3-Cyanoalanine ⇌ H2O + gamma-Glutamyl-beta-cyanoalanine  (cytosol)
   Genes: P73_RS20360 and P73_RS10925

Vitamin B12 metabolism
1. Precorrin 3A + Oxygen <=> Precorrin 3B
   0.5 O2 + H+ + Precorrin 3A ⇌ Precorrin 3B  (cytosol)
   Genes: P73_RS02520

Butirosin and neomycin biosynthesis
1. FMNH2:NAD+ oxidoreductase, EC 1.5.1.-, 1.5.1.29, 1.5.1.39
   NADH + FMN + 2 H+ → NAD + FMNH2  (cytosol)
   Genes: P73_RS05730

catechol degradation to beta-ketoadipate
1. 2,5-Dihydro-5-oxofuran-2-acetate lyase (decyclizing), EC 5.5.1.1
   Muconolactone ⇌ H+ + cis,cis-Muconate  (cytosol)
   Genes: P73_RS05690

superpathway of phospholipid biosynthesis I (bacteria)
1. acyl-CoA:sn-glycerol-3-phosphate 1-O-acyltransferase, EC 2.3.1.15
   Glycerol-3-phosphate + strcoa → CoA + 1-octadecanoyl-sn-glycerol 3-phosphate  (cytosol)
   Genes: P73_RS21585 and P73_RS13510

Peptidoglycan Metabolism
1. Undecaprenyl-diphospho-N-acetylmuramoyl-(N-acetylglucosamine)-, EC 6.3.1.2
   ATP + NH3 + Undecaprenyl-diphospho-N-acetylmuramoyl-(N-acetylglucosamine)-L-alanyl-D-glutamyl-L-lysyl-D-alanyl-D-alanine → ADP + Phosphate + H+ + Undecaprenyl-diphospho-N-acetylmuramoyl-(N-acetylglucosamine)-L-alanyl-D-glutaminyl-L-lysyl-D-alanyl-D-alanine  (cytosol)
   Genes: P73_RS08315 and P73_RS00675

Aminobenzoate degradation
1. Acylamide aminohydrolase, EC 3.5.1.4
   H2O + Benzamide → NH3 + Benzoate  (cytosol)
   Genes: P73_RS01275
2. 4-Nitrophenyl phosphate phosphohydrolase, EC 3.1.3.1, 3.1.3.2, 3.1.3.41
   H2O + 4-Nitrophenyl phosphate → Phosphate + PNP  (cytosol)
   Genes: P73_RS21365 and P73_RS03990 and P73_RS00050 and P73_RS15915

Ascorbate and aldarate metabolism
1. 5-Dehydro-4-deoxy-D-glucarate hydro-lyase (decarboxylating), EC 4.2.1.41
   H+ + 5-Dehydro-4-deoxy-D-glucarate → H2O + CO2 + 2,5-Dioxopentanoate  (cytosol)
   Genes: P73_RS08370

superoxide radicals degradation
1. Superoxide:superoxide oxidoreductase, EC 1.15.1.1
   2 H+ + 2 O2- → O2 + H2O2  (cytosol)
   Genes: (P73_RS12655 and P73_RS21755) or P73_RS21820

superpathway of chorismate metabolism
1. GTP 7,8-8,9-dihydrolase, EC 3.5.4.16
   H2O + GTP → Formate + H+ + 7,8-Dihydroneopterin 3'-triphosphate  (cytosol)
   Genes: P73_RS17565
2. 1,4-dihydroxy-2-naphthoate octaprenyltransferase, EC 2.5.1.74
   1-4-Dihydroxy-2-naphthoate + Farnesylfarnesylgeraniol → CO2 + PPi + 2-Demethylmenaquinol 8  (cytosol)

Butanoate metabolism
1. Butanoyl-CoA:acetate CoA-transferase, EC 2.8.3.8
   Acetate + Butyryl-CoA ⇌ Acetyl-CoA + Butyrate  (cytosol)
   Genes: P73_RS00330
2. Acetoacetate:CoA ligase (AMP-forming), EC 6.2.1.16
   ATP + CoA + Acetoacetate → PPi + AMP + H+ + Acetoacetyl-CoA  (cytosol)
   Genes: P73_RS22585 and P73_RS01715 and P73_RS22445 and P73_RS04685

Citric Acid Cycle
1. fumarate reductase, EC 1.3.99.1
   Fumarate + Menaquinol 8 ⇌ Succinate + Menaquinone 8  (cytosol)
   Genes: (P73_RS10685 and P73_RS19470 and P73_RS12015) or P73_RS19480 or (P73_RS19460 and P73_RS19470 and P73_RS10685 and P73_RS12015)
2. fumarate reductase, EC 1.3.99.1
   Fumarate + 2-Demethylmenaquinol 8 ⇌ Succinate + 2-Demethylmenaquinone 8  (cytosol)
   Genes: (P73_RS12015 and P73_RS19470 and P73_RS10685) or P73_RS19480 or (P73_RS19460 and P73_RS10685 and P73_RS19470 and P73_RS12015)

Dioxin degradation
1. salicylate,NADH:oxygen oxidoreductase (1-hydroxylating, decarboxylating), EC 1.14.13.1
   NADH + O2 + 2 H+ + SALC → H2O + NAD + CO2 + Catechol  (cytosol)
   Genes: P73_RS14745 and P73_RS23875 and P73_RS18765 and P73_RS01665 and P73_RS19590

Oxidoreduction of electron transfer metabolites
1. NADH dehydrogenase (ubiquinone-8 & 3.5 protons), EC 1.6.5.3
   NADH [cytosol] + 4.5 H+ [cytosol] + Ubiquinone-8 [cytosol] ⇌ NAD [cytosol] + 3.5 H+ [extracellular space] + Ubiquinol-8 [cytosol]
   Genes: P73_RS17375 and P73_RS17310 and P73_RS17340 and P73_RS17370 and P73_RS24535 and P73_RS17305 and P73_RS17325 and P73_RS17315 and P73_RS17395 and P73_RS17390 and P73_RS17330 and P73_RS17355 and P73_RS17295 and P73_RS17300 and P73_RS17385

rubber biosynthesis
1. Farnesyl diphosphate:Isopentenyl diphosphate farnesyl cistransferase, EC 2.5.1.-
   Isopentenyldiphosphate + Farnesyldiphosphate → PPi + H+ + trans,trans,cis-Geranylgeranyl diphosphate  (cytosol)
   Genes: P73_RS13215

Alanine and Aspartate Metabolism
1. D-Amino acid dehydrogenase, EC 1.4.99.1
   H2O + FAD + H+ + D-Alanine ⇌ NH3 + Pyruvate + FADH2  (cytosol)
   Genes: P73_RS10875

heterolactic fermentation
1. rxn11040, EC 1.1.1.343, 1.1.1.44
   NAD + 6-Phospho-D-gluconate ⇌ NADH + CO2 + D-Ribulose5-phosphate  (cytosol)
   Genes: P73_RS04365

ATP biosynthesis
1. F(1)-ATPase, EC 3.6.3.14, 7.1.2.2
   ADP [cytosol] + Phosphate [cytosol] + 4 H+ [extracellular space] ⇌ H2O [cytosol] + ATP [cytosol] + 3 H+ [cytosol]
   Genes: P73_RS18410 and P73_RS18390 and P73_RS18790 and P73_RS18405 and P73_RS18400 and P73_RS03830 and P73_RS18385 and P73_RS18395

Biotin metabolism
1. S-Adenosyl-L-methionine:8-amino-7-oxononanoate aminotransferase, EC 2.6.1.62
   S-Adenosyl-L-methionine + 8-Amino-7-oxononanoate ⇌ 7-8-Diaminononanoate + S-Adenosyl-4-methylthio-2-oxobutanoate  (cytosol)
   Genes: P73_RS18895
2. Biotin sulfoxide reductase
   NADPH + H+ + d-biotin d-sulfoxide ⇌ H2O + NADP + BIOT  (cytosol)
   Genes: P73_RS10135

adenosylcobalamin biosynthesis II (aerobic)
1. S-adenosyl-L-methionine:uroporphyrinogen-III C-methyltransferase, EC 2.1.1.107
   S-Adenosyl-L-methionine + UroporphyrinogenIII ⇌ S-Adenosyl-homocysteine + H+ + Precorrin 1  (cytosol)
   Genes: P73_RS02475 and P73_RS12715 and P73_RS14540
2. S-adenosyl-L-methionine:precorrin-1 C-methyltransferase, EC 2.1.1.107
   S-Adenosyl-L-methionine + Precorrin 1 ⇌ S-Adenosyl-homocysteine + Precorrin 2  (cytosol)
   Genes: P73_RS02475 and P73_RS12715 and P73_RS14540

Synthesis and degradation of ketone bodies
1. (R)-3-Hydroxybutanoate:NAD+ oxidoreductase, EC 1.1.1.30
   NAD + (R)-3-Hydroxybutanoate ⇌ NADH + H+ + Acetoacetate  (cytosol)
   Genes: P73_RS12845
2. succinyl-CoA:acetoacetate CoA-transferase, EC 2.8.3.5
   Succinyl-CoA + Acetoacetate ⇌ Succinate + Acetoacetyl-CoA  (cytosol)
   Genes: P73_RS06190 or P73_RS00335 or P73_RS06200

enterobacterial common antigen biosynthesis
1. UDP-N-acetyl-D-glucosamine:undecaprenyl-phosphate N-acetyl-D-glucosamine phosphotransferase, EC 2.7.8.33
   UDP-N-acetylglucosamine + Undecaprenylphosphate ⇌ UMP + Undecaprenyl diphospho N-acetyl-glucosamine  (cytosol)
   Genes: P73_RS20455 and P73_RS12300

aerobic respiration I (cytochrome c)
1. fumarate reductase complex (i.e. FRD, involved in anaerobic respiration, repressed in aerobic respiration), EC 1.3.5.1, 1.3.99.1
   Succinate + Ubiquinone-8 ⇌ Fumarate + Ubiquinol-8  (cytosol)
   Genes: (P73_RS12015 and P73_RS19470 and P73_RS10685) or P73_RS19480 or (P73_RS19460 and P73_RS10685 and P73_RS19470 and P73_RS12015)

long-chain fatty acid activation
1. acyl-coenzyme A ligase, EC 6.2.1.3
   ATP + CoA + ocdca → PPi + AMP + H+ + strcoa  (cytosol)
   Genes: P73_RS01715 and P73_RS22445 and P73_RS22585 and P73_RS04685
2. acyl-coenzyme A ligase, EC 6.2.1.3
   ATP + CoA + Myristic acid → PPi + AMP + H+ + Myristoyl-CoA  (cytosol)
   Genes: P73_RS22585 and P73_RS01715 and P73_RS22445 and P73_RS04685

Valine, leucine, and isoleucine metabolism
1. 3-Hydroxy-2-methylpropanoate:NAD+ oxidoreductase, EC 1.1.1.31
   NAD + 3-Hydroxyisobutyrate ⇌ NADH + H+ + 3-Oxo-2-methylpropanoate  (cytosol)
   Genes: P73_RS15160 and P73_RS04515
2. 3-isopropylmalate dehydrogenase
   NAD + 2-Isopropylmalate → NADH + CO2 + 4MOP  (cytosol)

Carbon fixation pathways in prokaryotes
1. Succinate:(acceptor) oxidoreductase, EC 1.3.99.1
   Fumarate + FADH2 → FAD + Succinate + H+  (cytosol)
   Genes: P73_RS19480 or (P73_RS19460 and P73_RS10685 and P73_RS19470 and P73_RS12015)

superpathway of cytosolic glycolysis (plants), pyruvate dehydrogenase and TCA cycle
1. 2-Oxoglutarate dehydrogenase complex, EC 1.2.1.M9, 1.2.4.2, 1.8.1.4
   NAD + CoA + 2-Oxoglutarate ⇌ NADH + CO2 + Succinyl-CoA  (cytosol)
   Genes: P73_RS19530 or P73_RS19560 or P73_RS19535

Channel-type facilitator
1. potassium transport out via proton antiport, EC 2.A.37.-.-
   H+ [extracellular space] + K+ [cytosol] ⇌ H+ [cytosol] + K+ [extracellular space]
   Genes: (P73_RS17560 and P73_RS11345 and P73_RS04370) or P73_RS11340

Styrene degradation
1. AMID5, EC 3.5.1.4
   H2O + Acrylamide → NH3 + Acrylate  (cytosol)
   Genes: P73_RS01275

trehalose biosynthesis I
1. UDPglucose:D-glucose-6-phosphate 1-alpha-D-glucosyltransferase, EC 2.4.1.15
   UDP-glucose + D-glucose-6-phosphate ⇌ UDP + Trehalose 6-phosphate  (cytosol)
   Genes: P73_RS07370 and P73_RS07365

Nucleotide Metabolism
1. adenylate kinase (Inorganic triphosphate)
   AMP + Triphosphate ⇌ ADP + PPi  (cytosol)
   Genes: P73_RS03435

superpathway of histidine, purine, and pyrimidine biosynthesis
1. (S)-dihydroorotate:quinone oxidoreductase, EC 1.3.3.1, 1.3.5.2
   S-Dihydroorotate + Ubiquinone-8 → Orotate + Ubiquinol-8  (cytosol)
   Genes: (P73_RS19875 and P73_RS10040 and P73_RS19870) or P73_RS04560

Transport, Outer Membrane Porin
1. Potassium uptake, EC 1.A.1.-.-
   K+ [extracellular space] ⇌ K+ [cytosol]
   Genes: P73_RS00305 and P73_RS08855

Tryptophan metabolism
1. Indole-3-acetamide amidohydrolase, EC 3.5.1.4
   H2O + Indole-3-acetamide → NH3 + Indoleacetate  (cytosol)
   Genes: P73_RS01275

Respiration
1. Ferredoxin:NADP+ oxidoreductase, EC 1.18.1.2
   NADP + H+ + Reducedferredoxin ⇌ NADPH + Oxidizedferredoxin  (cytosol)
   Genes: P73_RS15130

Alternate Carbon
1. S-adenosyl-L-methionine:(E)-prop-1-ene-1,2,3-tricarboxylate 2'-O-methyltransferase, EC 2.1.1.144
   S-Adenosyl-L-methionine + trans-Aconitate ⇌ S-Adenosyl-homocysteine + (E)-3-(Methoxycarbonyl)pent-2-enedioate  (cytosol)
   Genes: P73_RS06080

pentose phosphate pathway (oxidative branch) I
1. D-glucose-6-phosphate:NADP+ 1-oxidoreductase, EC 1.1.1.363, 1.1.1.49
   NADP + D-glucose-6-phosphate ⇌ NADPH + H+ + 6-phospho-D-glucono-1-5-lactone  (cytosol)
   Genes: P73_RS12735

Fatty acid activation
1. fatty-acid--CoA ligase (octadecenoate)
   ATP + CoA + octadecenoate → PPi + AMP + Octadecenoyl-CoA  (cytosol)
   Genes: P73_RS22585 and P73_RS01715 and P73_RS22445 and P73_RS04685

Fatty acid synthesis
1. b-ketoacyl synthetase (n-C18:1)
   15 NADPH + Acetyl-CoA + 22 H+ + 8 Malonyl-CoA → 7 H2O + 15 NADP + 9 CoA + 8 CO2 + octadecenoate  (cytosol)

Lipid A-core biosynthesis (E. coli K-12)
1. heptosyltransferase I (LPS core synthesis), EC 2.4.-.-
   3 H+ + kdo2-lipid a + ADP-L-glycero-D-manno-heptose → ADP + heptosyl-kdo2-lipidA  (cytosol)
2. heptosyltransferase II (LPS core synthesis), EC 2.-.-.-
   ADP-L-glycero-D-manno-heptose + heptosyl-kdo2-lipidA → ADP + heptosyl-heptosyl-kdo2-lipidA  (cytosol)

Teichoic acid biosynthesis
1. trans-hexaprenyltranstransferase, EC 2.5.1.-, 2.5.1.30
   Isopentenyldiphosphate + all-trans-Hexaprenyl diphosphate → PPi + H+ + all-trans-Heptaprenyl diphosphate  (cytosol)

Threonine and Lysine Metabolism
1. diaminopimelate dehydrogenase
   NADPH + NH3 + 2 H+ + tetrahydrodipicolinate → NADP + meso-2,6-Diaminopimelate  (cytosol)

Toluene degradation
1. 4-Hydroxybenzaldehyde:NADP+ oxidoreductase, EC 1.2.1.7
   H2O + NADP + p-Hydroxybenzaldehyde → NADPH + 2 H+ + 4-Hydroxybenzoate  (cytosol)

Lipids
1. b-ketoacyl synthetase (n-C14:0)
   12 NADPH + Acetyl-CoA + 17 H+ + 6 Malonyl-CoA → 5 H2O + 12 NADP + 7 CoA + 6 CO2 + Myristic acid  (cytosol)

L-leucine degradation I
1. 4-methyl-2-oxopentanoate:NAD+ oxidoreductase (CoA-mehtylpropanoylating), EC 1.2.1.25
   NAD + CoA + 4MOP → NADH + CO2 + Isovaleryl-CoA  (cytosol)

L-lysine biosynthesis I
1. L-Aspartate-4-semialdehyde hydro-lyase (adding pyruvate and cyclizing), EC 4.2.1.52
   Pyruvate + L-Aspartate4-semialdehyde → 2 H2O + H+ + Dihydrodipicolinate  (cytosol)

L-isoleucine degradation I
1. (S)-3-methyl-2-oxopentanoate:NAD+ 2-oxidoreductase (CoA-methylbutanoylating), EC 1.2.1.-, 1.2.1.25
   NAD + CoA + 3MOP → NADH + CO2 + 2-Methylbutyryl-CoA  (cytosol)